Path2Models BMID000000142708: Cysteine and methionine metabolism
Organism: Oligotropha carboxidovorans (strain ATCC 49405 / DSM 1227 / OM5)
38 reactions and 51 genes.
The model assigns no subsystems; reactions are grouped by the KEGG pathway of their KEGG reaction, so a group may be only a fragment of its pathway. Arrows are two-way because the pipeline did not curate directions.

reaction | equation | compartment | EC | gene rule | PMID
ATP:L-aspartate 4-phosphotransferase | ATP + L-aspartate(1-) <-> 4-phosphonato-L-aspartic acid(2-) + ADP | intracellular | 2.7.2.4 | OCA5_c04150 or MetaCyc_GJPZ_415_MONOMER | -
L-Aspartate-4-semialdehyde:NADP+ oxidoreductase (phosphorylating) | H(+) + 4-phosphonato-L-aspartic acid(2-) + NADPH <-> L-aspartate 4-semialdehyde + NADP(+) + phosphate | intracellular | 1.2.1.11 | OCA5_c02410 or MetaCyc_GJPZ_241_MONOMER | -
L-Homoserine:NAD+ oxidoreductase | H(+) + NADH(2-) + L-aspartate 4-semialdehyde <-> L-homoserine zwitterion + NAD(+) | intracellular | 1.1.1.3 | OCA5_c20100 | -
L-homoserine:NADP+ oxidoreductase | H(+) + L-aspartate 4-semialdehyde + NADPH <-> L-homoserine zwitterion + NADP(+) | intracellular | 1.1.1.3 | OCA5_c20100 or MetaCyc_GJPZ_2010_MONOMER | -
Acetyl-CoA:L-homoserine O-acetyltransferase | CoA + O-acetyl-L-homoserine zwitterion <-> acetyl-CoA(4-) + L-homoserine zwitterion | intracellular | 2.3.1.31 | OCA5_c10570 or OCA5_c31770 or MetaCyc_GJPZ_3175_MONOMER | -
acetyl-CoA:L-serine O-acetyltransferase | CoA + O-acetyl-L-serine zwitterion <-> acetyl-CoA(4-) + L-serine | intracellular | 2.3.1.30 | OCA5_c24730 or MetaCyc_GJPZ_2473_MONOMER | -
(R)-2-hydroxyacid:NADP+ oxidoreductase | H(+) + 3-sulfonatopyruvate(2-) + NADPH <-> NADP(+) + (R)-3-sulfolactate | intracellular | 1.1.1.-, 1.1.1.272, 1.1.1.338 | OCA5_c05890 | -
(R)-2-hydroxyacid:NAD+ oxidoreductase | H(+) + NADH(2-) + 3-sulfonatopyruvate(2-) <-> NAD(+) + (S)-3-sulfolactate | intracellular | 1.1.1.272, 1.1.1.310 | OCA5_c05880 | -
Methylthioadenosine methylthioribohydrolase | adenine + 5-S-methyl-5-thio-alpha-D-ribofuranose <-> 5'-S-methyl-5'-thioadenosine + H2O | intracellular | 3.2.2.16, 3.2.2.9 | OCA5_c06030 | -
S-adenosylmethioninamine:putrescine 3-aminopropyltransferase | H(+) + spermidine(3+) + 5'-S-methyl-5'-thioadenosine <-> putrescine + S-adenosylmethioninaminium | intracellular | 2.5.1.16 | OCA5_c20050 or MetaCyc_GJPZ_2005_MONOMER | -
S-adenosyl-L-methionine carboxy-lyase [(5-deoxy-5-adenosyl)(3-aminopropyl)methylsulfonium-forming] | H(+) + S-adenosyl-L-methionine <-> CO(2) + S-adenosylmethioninaminium | intracellular | 4.1.1.50 | OCA5_c20040 or MetaCyc_GJPZ_2004_MONOMER | -
S-adenosylmethioninamine:spermidine 3-aminopropyltransferase | H(+) + 5'-S-methyl-5'-thioadenosine + spermine(4+) <-> spermidine(3+) + S-adenosylmethioninaminium | intracellular | 2.5.1.16, 2.5.1.22 | OCA5_c20050 or MetaCyc_GJPZ_2005_MONOMER | -
L-cystathionine L-homocysteine-lyase (deaminating; pyruvate-forming) | H2O + L-cystathionine dizwitterion <-> homocysteine zwitterion + NH4(+) + pyruvate | intracellular | 4.4.1.8 | OCA5_c19710 or MetaCyc_GJPZ_1971_MONOMER | -
O4-succinyl-L-homoserine:hydrogen sulfide S-(3-amino-3-carboxypropyl)transferase | O-succinyl-L-homoserinate(1-) + hydrogen sulfide <-> homocysteine zwitterion + succinate(2-) | intracellular | 2.5.1.-, 2.5.1.48, 4.2.99.9 | OCA5_c32870 or MetaCyc_GJPZ_3285_MONOMER | -
5-Methyltetrahydrofolate:L-homocysteine S-methyltransferase | L-methionine zwitterion + (6S)-5,6,7,8-tetrahydrofolate <-> homocysteine zwitterion + 5-methyltetrahydrofolate(2-) | intracellular | 2.1.1.13, 2.1.1.14 | OCA5_c06930 or OCA5_c13230 or MetaCyc_GJPZ_693_MONOMER | -
5-Methyltetrahydropteroyltri-L-glutamate:L-homocysteine S-methyltransferase | homocysteine zwitterion + 5-methyltetrahydropteroyltri-L-glutamate(4-) <-> tetrahydropteroyltri-L-glutamate(4-) + L-methionine zwitterion | intracellular | 2.1.1.14 | OCA5_c13230 or OCA5_c06930 or MetaCyc_GJPZ_1323_MONOMER | -
ATP:L-methionine S-adenosyltransferase | H2O + ATP + L-methionine zwitterion <-> diphosphate(3-) + S-adenosyl-L-methionine + phosphate | intracellular | 2.5.1.6 | OCA5_c26550 or MetaCyc_GJPZ_2655_MONOMER | -
S-Adenosyl-L-methionine:DNA (cytosine-5-)-methyltransferase | H(+) + a DNA 5-methylcytosine + S-adenosyl-L-homocysteine <-> DNA-Cytosines + S-adenosyl-L-methionine | intracellular | 2.1.1.37 | OCA5_c03660 or OCA5_c24310 or OCA5_c31310 or MetaCyc_GJPZ_3541_MONOMER or MetaCyc_GJPZ_366_MONOMER or MetaCyc_GJPZ_1599_MONOMER or MetaCyc_GJPZ_3130_MONOMER | -
S-Adenosyl-L-methionine:L-homocysteine S-methyltransferase | H(+) + S-adenosyl-L-homocysteine + L-methionine zwitterion <-> homocysteine zwitterion + S-adenosyl-L-methionine | intracellular | 2.1.1.-, 2.1.1.10 | OCA5_c06930 or OCA5_c13230 | -
S-Adenosyl-L-homocysteine hydrolase | S-adenosyl-L-homocysteine + H2O <-> homocysteine zwitterion + adenosine | intracellular | 3.3.1.1 | OCA5_c26540 or MetaCyc_GJPZ_2654_MONOMER | -
O-acetyl-L-homoserine:hydrogen sulfide S-(3-amino-3-carboxypropyl)transferase | O-acetyl-L-homoserine zwitterion + hydrogen sulfide <-> homocysteine zwitterion + acetate | intracellular | 2.5.1.49, 4.2.99.10, 4.2.99.8 | OCA5_c21260 or MetaCyc_GJPZ_2126_MONOMER | -
O3-acetyl-L-serine:hydrogen-sulfide 2-amino-2-carboxyethyltransferase | acetate + L-cysteine zwitterion <-> O-acetyl-L-serine zwitterion + hydrogen sulfide | intracellular | 2.5.1.47, 2.5.1.49, 2.5.1.65, 4.2.99.8 | OCA5_c18050 or OCA5_c19660 or MetaCyc_GJPZ_1805_MONOMER or MetaCyc_GJPZ_1966_MONOMER | -
O3-Acetyl-L-serine acetate-lyase (adding hydrogen sulfide) | H(+) + S-sulfo-L-cysteine + acetate <-> trioxidosulfanidosulfate(1-) + O-acetyl-L-serine zwitterion | intracellular | 2.5.1.47, 2.5.1.48 | MetaCyc_GJPZ_1805_MONOMER or MetaCyc_GJPZ_1966_MONOMER | -
3-Mercaptopyruvate:cyanide sulfurtransferase | pyruvate + trioxidosulfanidosulfate(1-) <-> 3-mercaptopyruvate + HSO(3)(-) | intracellular | 2.8.1.2 | OCA5_c10430 or OCA5_c33940 | -
L-cysteine:2-oxoglutarate aminotransferase | 2-oxoglutarate + L-cysteine zwitterion <-> 3-mercaptopyruvate + glutamate(1-) | intracellular | 2.6.1.1 | OCA5_c09360 | -
L-Cysteine:2-oxoglutarate aminotransferase | 2-oxoglutarate + L-cysteine zwitterion <-> 3-mercaptopyruvate + L-glutamate | intracellular | 2.6.1.1, 2.6.1.3 | OCA5_c09360 | -
L-cysteate:2-oxoglutarate aminotransferase | 2-oxoglutarate + L-cysteate(1-) <-> 3-sulfonatopyruvate(2-) + L-glutamate | intracellular | 2.6.1.1 | OCA5_c09360 or MetaCyc_GJPZ_936_MONOMER or MetaCyc_GJPZ_2040_MONOMER | -
3-sulfino-L-alanine:2-oxoglutarate aminotransferase | 2-oxoglutarate + 3-sulfino-L-alanine <-> 3-sulfinyl-pyruvate + L-glutamate | intracellular | 2.6.1.-, 2.6.1.1 | OCA5_c09360 | -
3-sulfolactate bisulfite-lyase | pyruvate + HSO(3)(-) <-> 3-sulfonatolactate(2-) | intracellular | 4.4.1.24 | OCA5_c05830 or OCA5_c05840 | -
O-acetyl-L-homoserine acetate-lyase (L-homocysteine forming) | H(+) + thioredoxin + trioxidosulfanidosulfate(1-) + O-acetyl-L-homoserine zwitterion <-> homocysteine zwitterion + thioredoxin disulfide + acetate + HSO(3)(-) | intracellular | 2.5.1.49 | OCA5_c21260 | -
Trimethylaminoacetate:L-homosysteine S-methyltransferase | homocysteine zwitterion + betaine <-> N,N-dimethylglycine zwitterion + L-methionine zwitterion | intracellular | 2.1.1.5 | OCA5_c06930 or OCA5_c13230 | -
S-(5-deoxy-D-ribos-5-yl)-L-homocysteine homocysteine-lyase [(4S)-4,5-dihydroxypentan-2,3-dione-forming] | homocysteine zwitterion + (S)-4,5-dihydroxypentane-2,3-dione <-> S-(5-deoxy-D-ribos-5-yl)-L-homocysteine zwitterion | intracellular | 4.4.1.21 | - | -
S-Adenosyl-L-homocysteine homocysteinylribohydrolase | adenine + S-(5-deoxy-D-ribos-5-yl)-L-homocysteine zwitterion <-> S-adenosyl-L-homocysteine + H2O | intracellular | 3.2.2.9 | OCA5_c06030 | -
L-Cysteine hydrogen-sulfide-lyase (deaminating; pyruvate-forming) | H2O + L-cysteine zwitterion <-> H(+) + NH4(+) + pyruvate + hydrogen sulfide | intracellular | 4.1.99.1, 4.4.1.1, 4.4.1.8 | OCA5_c19710 | -
L-Cystine L-Cysteine-lyase (deaminating) | H2O + L-cystine zwitterion <-> NH4(+) + pyruvate + 3-disulfanyl-L-alanine zwitterion | intracellular | 4.4.1.1, 4.4.1.8 | OCA5_c19710 | -
O-Succinyl-L-homoserine succinate-lyase (adding cysteine) | H(+) + succinate(2-) + L-cystathionine dizwitterion <-> L-cysteine zwitterion + O-succinyl-L-homoserinate(1-) | intracellular | 2.5.1.48, 4.2.99.9 | MetaCyc_GJPZ_1971_MONOMER | -
L-Cysteine:oxygen oxidoreductase | H(+) + 3-sulfino-L-alanine <-> dioxygen + L-cysteine zwitterion | intracellular | 1.13.11.20 | MetaCyc_GJPZ_1292_MONOMER | -
5-Methylthio-5-deoxy-D-ribose-1-phosphate ketol-isomerase | S-methyl-5-thio-alpha-D-ribose 1-phosphate(2-) <-> S-methyl-5-thio-D-ribulose 1-phosphate(2-) | intracellular | 5.3.1.23 | - | -

Genes: OCA5_c04150, MetaCyc_GJPZ_415_MONOMER, OCA5_c02410, MetaCyc_GJPZ_241_MONOMER, OCA5_c20100, MetaCyc_GJPZ_2010_MONOMER, OCA5_c32870, MetaCyc_GJPZ_3285_MONOMER, OCA5_c06030, OCA5_c20050, MetaCyc_GJPZ_2005_MONOMER, OCA5_c20040, MetaCyc_GJPZ_2004_MONOMER, OCA5_c06930, OCA5_c13230, MetaCyc_GJPZ_693_MONOMER, OCA5_c19710, MetaCyc_GJPZ_1971_MONOMER, MetaCyc_GJPZ_1323_MONOMER, OCA5_c26550, MetaCyc_GJPZ_2655_MONOMER, OCA5_c26540, MetaCyc_GJPZ_2654_MONOMER, OCA5_c03660, OCA5_c24310, OCA5_c31310, MetaCyc_GJPZ_3541_MONOMER, MetaCyc_GJPZ_366_MONOMER, MetaCyc_GJPZ_1599_MONOMER, MetaCyc_GJPZ_3130_MONOMER, OCA5_c18050, OCA5_c19660, MetaCyc_GJPZ_1805_MONOMER, MetaCyc_GJPZ_1966_MONOMER, OCA5_c24730, MetaCyc_GJPZ_2473_MONOMER, OCA5_c09360, MetaCyc_GJPZ_936_MONOMER, MetaCyc_GJPZ_2040_MONOMER, OCA5_c05830, OCA5_c05840, OCA5_c10430, OCA5_c33940, OCA5_c10570, OCA5_c31770, MetaCyc_GJPZ_3175_MONOMER, OCA5_c21260, MetaCyc_GJPZ_2126_MONOMER, OCA5_c05880, OCA5_c05890, MetaCyc_GJPZ_1292_MONOMER